One subsystem of agita_genomic (mishakula-group/Dechloromonas_agitata_GSM), a genome-scale metabolic model of an organism or community that the file does not name: 26 reactions and 9 genes.

- O2-c0 + L-Malate-c0 -> H2O2-c0 + Oxaloacetate-c0 in the cytosol. (S)-Malate:oxygen oxidoreductase (EC 1.1.5.4, 1.1.3.3), no gene assigned.
- H2O-c0 + Acetyl-CoA-c0 + Oxaloacetate-c0 -> H+-c0 + CoA-c0 + Citrate-c0 in the cytosol. acetyl-CoA:oxaloacetate C-acetyltransferase (thioester-hydrolysing) (EC 2.3.3.3, 2.3.3.16, 2.3.3.1, 4.1.3.7), encoded by NZ_KI912532_1_2239483_2240769.
- Citrate-c0 <-> Isocitrate-c0 in the cytosol. citrate hydroxymutase (EC 4.2.1.3, 4.2.1.4), encoded by NZ_KI912532_1_2220418_2223006.
- NADP-c0 + Isocitrate-c0 -> CO2-c0 + 2-Oxoglutarate-c0 + NADPH-c0 in the cytosol. Isocitrate:NADP+ oxidoreductase (decarboxylating) (EC 1.1.1.42), encoded by NZ_KI912532_1_3490346_3489117 or NZ_KI912532_1_3493968_3491752.
- H2O-c0 + CO2-c0 + Phosphoenolpyruvate-c0 -> Phosphate-c0 + H+-c0 + Oxaloacetate-c0 in the cytosol. phosphate:oxaloacetate carboxy-lyase (adding phosphate;phosphoenolpyruvate-forming) (EC 4.1.1.31), encoded by NZ_KI912532_1_2830554_2833274.
- H+-c0 + Oxalosuccinate-c0 -> CO2-c0 + 2-Oxoglutarate-c0 in the cytosol. oxalosuccinate carboxy-lyase (2-oxoglutarate-forming) (EC 1.1.1.42), encoded by NZ_KI912532_1_3490346_3489117 or NZ_KI912532_1_3493968_3491752.
- NADP-c0 + Isocitrate-c0 <-> H+-c0 + NADPH-c0 + Oxalosuccinate-c0 in the cytosol. Isocitrate:NADP+ oxidoreductase (EC 1.1.1.42), encoded by NZ_KI912532_1_3490346_3489117 or NZ_KI912532_1_3493968_3491752.
- NADP-c0 + D-threo-Isocitric acid <-> H+-c0 + NADPH-c0 + Oxalosuccinate-c0 in the cytosol. Isocitrate:NADP+ oxidoreductase (EC 1.1.1.42), encoded by NZ_KI912532_1_3490346_3489117 or NZ_KI912532_1_3493968_3491752.
- NADP-c0 + D-erythro-Isocitric acid <-> H+-c0 + NADPH-c0 + Oxalosuccinate-c0 in the cytosol. Isocitrate:NADP+ oxidoreductase (EC 1.1.1.42), encoded by NZ_KI912532_1_3490346_3489117 or NZ_KI912532_1_3493968_3491752.
- Isocitrate-c0 <-> H2O-c0 + cis-Aconitate-c0 in the cytosol. isocitrate hydro-lyase (cis-aconitate-forming) (EC 4.2.1.3, 4.2.1.4), encoded by NZ_KI912532_1_2220418_2223006.
- Citrate-c0 <-> H2O-c0 + cis-Aconitate-c0 in the cytosol. citrate hydro-lyase (cis-aconitate-forming) (EC 4.2.1.3, 4.2.1.4), encoded by NZ_KI912532_1_2220418_2223006.
- D-threo-Isocitric acid <-> H2O-c0 + cis-Aconitate-c0 in the cytosol. isocitrate hydro-lyase (cis-aconitate-forming) (EC 4.2.1.3, 4.2.1.4), encoded by NZ_KI912532_1_2220418_2223006.
- D-erythro-Isocitric acid <-> H2O-c0 + cis-Aconitate-c0 in the cytosol. isocitrate hydro-lyase (cis-aconitate-forming) (EC 4.2.1.3, 4.2.1.4), encoded by NZ_KI912532_1_2220418_2223006.
- L-Malate-c0 <-> H2O-c0 + Fumarate-c0 in the cytosol. (S)-malate hydro-lyase (fumarate-forming) (EC 4.2.1.2), no gene assigned.
- Fumarate-c0 + Menaquinol 8-c0 -> Succinate-c0 + Menaquinone 8-c0 in the cytosol. fumarate reductase (EC 1.3.5.1), encoded by NZ_KI912532_1_2236645_2238426 or NZ_KI912532_1_2238457_2239143 or NZ_KI912532_1_3283462_3284115 or NZ_KI912532_1_3284198_3286096.
- L-Malate-c0 + Menaquinone 8-c0 -> Oxaloacetate-c0 + Menaquinol 8-c0 in the cytosol. Malate dehydrogenase (menaquinone 8 as acceptor) (EC 1.1.5.4, 1.1.3.3), no gene assigned.
- Succinate-c0 + Ubiquinone-8-c0 -> Fumarate-c0 + Ubiquinol-8-c0 in the cytosol. fumarate reductase complex (i.e. FRD, involved in anaerobic respiration, repressed in aerobic respiration) (EC 1.3.5.1), encoded by NZ_KI912532_1_2236645_2238426 or NZ_KI912532_1_2238457_2239143 or NZ_KI912532_1_3283462_3284115 or NZ_KI912532_1_3284198_3286096.
- Fumarate-c0 + 2-Demethylmenaquinol 8-c0 -> Succinate-c0 + 2-Demethylmenaquinone 8-c0 in the cytosol. fumarate reductase (EC 1.3.5.1), encoded by NZ_KI912532_1_2236645_2238426 or NZ_KI912532_1_2238457_2239143 or NZ_KI912532_1_3283462_3284115 or NZ_KI912532_1_3284198_3286096.
- Fumarate-c0 [cytosol] + mql7 [extracellular] <-> Succinate-c0 [cytosol] + Menaquinone 7-e0 [extracellular]. succinate dehydrogenase (menaquinol 7:0 proton) (EC 1.3.5.1), encoded by NZ_KI912532_1_2236645_2238426 or NZ_KI912532_1_2238457_2239143 or NZ_KI912532_1_3283462_3284115 or NZ_KI912532_1_3284198_3286096.
- Fumarate-c0 [cytosol] + methymenaquinol 7 [extracellular] -> Succinate-c0 [cytosol] + methylmenaquinone 7 [extracellular]. succinate dehydrogenase (methylmenaquinol 7: 0proton) (EC 1.3.5.1), encoded by NZ_KI912532_1_2236645_2238426 or NZ_KI912532_1_2238457_2239143 or NZ_KI912532_1_3283462_3284115 or NZ_KI912532_1_3284198_3286096.
- Citrate-c0 <-> D-threo-Isocitric acid in the cytosol. citrate hydroxymutase (EC 4.2.1.3, 4.2.1.4), encoded by NZ_KI912532_1_2220418_2223006.
- NADP-c0 + D-threo-Isocitric acid -> CO2-c0 + 2-Oxoglutarate-c0 + NADPH-c0 in the cytosol. Isocitrate:NADP+ oxidoreductase (decarboxylating) (EC 1.1.1.42), encoded by NZ_KI912532_1_3490346_3489117 or NZ_KI912532_1_3493968_3491752.
- Citrate-c0 <-> D-erythro-Isocitric acid in the cytosol. citrate hydroxymutase (EC 4.2.1.3, 4.2.1.4), encoded by NZ_KI912532_1_2220418_2223006.
- NADP-c0 + D-erythro-Isocitric acid -> CO2-c0 + 2-Oxoglutarate-c0 + NADPH-c0 in the cytosol. Isocitrate:NADP+ oxidoreductase (decarboxylating) (EC 1.1.1.42), encoded by NZ_KI912532_1_3490346_3489117 or NZ_KI912532_1_3493968_3491752.
- L-Malate-c0 + Ubiquinone-8-c0 -> Oxaloacetate-c0 + Ubiquinol-8-c0 in the cytosol. FAD-dependent malate dehydrogenase (EC 1.1.5.4, 1.1.3.3), no gene assigned.
- L-Malate-c0 + Menaquinone6-c0 -> Oxaloacetate-c0 + Menaquinol6-c0 in the cytosol. MDH4 (EC 1.1.5.4, 1.1.3.3), no gene assigned.

Genes: NZ_KI912532_1_3490346_3489117, NZ_KI912532_1_3493968_3491752, NZ_KI912532_1_2830554_2833274, NZ_KI912532_1_2239483_2240769, NZ_KI912532_1_2220418_2223006, NZ_KI912532_1_2236645_2238426, NZ_KI912532_1_2238457_2239143, NZ_KI912532_1_3283462_3284115, NZ_KI912532_1_3284198_3286096

Subsystem: partial TCA cycle (obligate autotrophs)